Cardiolipin Biosynthesis CL(11:0/14:0/i-14:0/i-24:0) (SMP0184191)

Organism: Homo sapiens
Category: Metabolite Pathway / Metabolic

Summary
Cardiolipin (CL) is an important component of the inner mitochondrial membrane where it constitutes about 20% of the total lipid composition. It is essential for the optimal function of numerous enzymes that are involved in mitochondrial energy metabolism (Wikipedia). Cardiolipin biosynthesis occurs mainly in the mitochondria, but there also exists an alternative synthesis route for CDP-diacylglycerol that takes place in the endoplasmic reticulum. This second route may supplement this pathway. All membrane-localized enzymes are coloured dark green in the image. First, dihydroxyacetone phosphate (or glycerone phosphate) from glycolysis is used by the cytosolic enzyme glycerol-3-phosphate dehydrogenase [NAD(+)] to synthesize sn-glycerol 3-phosphate. Second, the mitochondrial outer membrane enzyme glycerol-3-phosphate acyltransferase esterifies an acyl-group to the sn-1 position of sn-glycerol 3-phosphate to form 1-acyl-sn-glycerol 3-phosphate (lysophosphatidic acid or LPA). Third, the enzyme 1-acyl-sn-glycerol-3-phosphate acyltransferase converts LPA into phosphatidic acid (PA or 1,2-diacyl-sn-glycerol 3-phosphate) by esterifying an acyl-group to the sn-2 position of the glycerol backbone. PA is then transferred to the inner mitochondrial membrane to continue cardiolipin synthesis. Fourth, magnesium-dependent phosphatidate cytidylyltransferase catalyzes the conversion of PA into CDP-diacylglycerol. Fifth, CDP-diacylglycerol--glycerol-3-phosphate 3-phosphatidyltransferase synthesizes phosphatidylglycerophosphate (PGP). Sixth, phosphatidylglycerophosphatase and protein-tyrosine phosphatase dephosphorylates PGP to form phosphatidylglycerol (PG). Last, cardiolipin synthase catalyzes the synthesis of cardiolipin by transferring a phosphatidyl group from a second CDP-diacylglycerol to PG. It requires a divalent metal cation cofactor.

Reactions among these elements
1. Dihydroxyacetone phosphate + NADH => Glycerol 3-phosphate + NAD; enzyme: Glycerol-3-phosphate dehydrogenase [NAD(+)], cytoplasmic (GPD1)

Proteins
Glycerol-3-phosphate dehydrogenase [NAD(+)], cytoplasmic (GPD1, P21695); 1-Acyl-sn-glycerol-3-phosphate acyltransferase epsilon (AGPAT5, Q9NUQ2); Phosphatidate cytidylyltransferase 2 (CDS2, O95674); CDP-diacylglycerol--glycerol-3-phosphate 3-phosphatidyltransferase, mitochondrial (PGS1, Q32NB8); Phosphatidylglycerophosphatase and protein-tyrosine phosphatase 1 (PTPMT1, Q8WUK0); Cardiolipin synthase (CRLS1, Q9UJA2); Glycerol-3-phosphate acyltransferase

Genes in the diagram
GPAM

Metabolites
CDP-DG(i-14:0/i-24:0); Coenzyme A; Cytidine monophosphate; Cytidine triphosphate; Dihydroxyacetone phosphate; Glycerol 3-phosphate; Hydrogen Ion; NAD; NADH; PG(16:0/16:0); Phosphate; Pyrophosphate; Tetradecanoyl-CoA ; Undecanoyl-CoA; Water

References
PMID 16678169, PMID 21173190, PMID 22409430, PMID 18238778, PMID 16460752, PMID 24549054, PMID 7772607, PMID 14702039, PMID 17974005